Caccovivens_sp944383685_corn_gapFilled_adapted (ParkinsonLab/Chicken_microbiome): pyrimidine deoxyribonucleotides biosynthesis from CTP
Organism: an organism or community that the file does not name
3 reactions and 6 genes.

- H2O + ATP → ADP + Phosphate + H+ in the cytosol. ATP phosphohydrolase (protein-secreting) (EC 7.6.2.2, 3.6.3.44), encoded by (k141_156_8846_7086 or k141_156_10612_8864 or k141_159_5513_3936 or k141_42_6185_7924) and k141_52_545_3352. KEGG R00086; MetaNetX MNXR96131.
- H2O + H+ + dCMP → NH3 + dUMP in the cytosol. dCMP aminohydrolase (EC 3.5.4.12), encoded by k141_168_434_3. KEGG R01663; MetaNetX MNXR97185.
- H2O + H+ + CMP → NH3 + UMP in the cytosol. dCMP deaminase (CMP) (EC 3.5.4.12), encoded by k141_168_434_3.